Cardiolipin Biosynthesis CL(8:0/i-20:0/a-21:0/a-21:0) (SMP0475515)

Organism: Homo sapiens
Category: Metabolite Pathway / Metabolic

Reactions among these elements
1. Dihydroxyacetone phosphate + NADH => Glycerol 3-phosphate + NAD; enzyme: Glycerol-3-phosphate dehydrogenase [NAD(+)], cytoplasmic (GPD1)
2. Octanoyl-CoA + Glycerol 3-phosphate => Coenzyme A + LysoPA(8:0/0:0); enzyme: Glycerol-3-phosphate acyltransferase (GPAM)
3. LysoPA(8:0/0:0) + Isoeicosanoyl-CoA => Coenzyme A + PA(8:0/i-20:0); enzyme: 1-Acyl-sn-glycerol-3-phosphate acyltransferase epsilon

Proteins
Glycerol-3-phosphate dehydrogenase [NAD(+)], cytoplasmic (GPD1, P21695); 1-Acyl-sn-glycerol-3-phosphate acyltransferase epsilon (AGPAT5, Q9NUQ2); Phosphatidate cytidylyltransferase 2 (CDS2, O95674); CDP-diacylglycerol--glycerol-3-phosphate 3-phosphatidyltransferase, mitochondrial (PGS1, Q32NB8); Phosphatidylglycerophosphatase and protein-tyrosine phosphatase 1 (PTPMT1, Q8WUK0); Cardiolipin synthase (CRLS1, Q9UJA2); Glycerol-3-phosphate acyltransferase

Genes in the diagram
GPAM

Metabolites
CDP-DG(a-21:0/a-21:0); Coenzyme A; Cytidine monophosphate; Cytidine triphosphate; Dihydroxyacetone phosphate; Glycerol 3-phosphate; Hydrogen Ion; Isoeicosanoyl-CoA; LysoPA(8:0/0:0); NAD; NADH; Octanoyl-CoA; PA(8:0/i-20:0); PG(16:0/16:0); Phosphate; Pyrophosphate; Water

Summary
Cardiolipin (CL) is an important component of the inner mitochondrial membrane where it constitutes about 20% of the total lipid composition. It is essential for the optimal function of numerous enzymes that are involved in mitochondrial energy metabolism (Wikipedia). Cardiolipin biosynthesis occurs mainly in the mitochondria, but there also exists an alternative synthesis route for CDP-diacylglycerol that takes place in the endoplasmic reticulum. This second route may supplement this pathway. All membrane-localized enzymes are coloured dark green in the image. First, dihydroxyacetone phosphate (or glycerone phosphate) from glycolysis is used by the cytosolic enzyme glycerol-3-phosphate dehydrogenase [NAD(+)] to synthesize sn-glycerol 3-phosphate. Second, the mitochondrial outer membrane enzyme glycerol-3-phosphate acyltransferase esterifies an acyl-group to the sn-1 position of sn-glycerol 3-phosphate to form 1-acyl-sn-glycerol 3-phosphate (lysophosphatidic acid or LPA). Third, the enzyme 1-acyl-sn-glycerol-3-phosphate acyltransferase converts LPA into phosphatidic acid (PA or 1,2-diacyl-sn-glycerol 3-phosphate) by esterifying an acyl-group to the sn-2 position of the glycerol backbone. PA is then transferred to the inner mitochondrial membrane to continue cardiolipin synthesis. Fourth, magnesium-dependent phosphatidate cytidylyltransferase catalyzes the conversion of PA into CDP-diacylglycerol. Fifth, CDP-diacylglycerol--glycerol-3-phosphate 3-phosphatidyltransferase synthesizes phosphatidylglycerophosphate (PGP). Sixth, phosphatidylglycerophosphatase and protein-tyrosine phosphatase dephosphorylates PGP to form phosphatidylglycerol (PG). Last, cardiolipin synthase catalyzes the synthesis of cardiolipin by transferring a phosphatidyl group from a second CDP-diacylglycerol to PG. It requires a divalent metal cation cofactor.

References
PMID 16678169, PMID 21173190, PMID 22409430, PMID 16460752, PMID 24549054, PMID 7772607, PMID 14702039, PMID 17974005